Butanoate metabolism in Enterococcus phoeniculicola ATCC BAA-412
Subsystem of AGORA 1.03 Enterococcus phoeniculicola ATCC BAA-412, a genome-scale metabolic model of Enterococcus phoeniculicola ATCC BAA-412. It holds 6 reactions and 12 genes.

reaction | equation | compartment | EC | gene rule | PMID
acetolactate decarboxylase | (S)-2-Acetolactate + H+ -> (R)-Acetoin + CO2 | cytosol | 4.1.1.5 | g.30366.CDS.1519 | -
acetoin dehydrogenase complex | (R)-Acetoin + CoA + NAD+ <-> acetaldehyde + Acetyl-CoA + H+ + NADH | cytosol | - | g.30366.CDS.2627 and g.30366.CDS.2347 and g.30366.CDS.2338 and g.30366.CDS.2020 | -
(R)-3-Hydroxybutanoate:NAD+ oxidoreductase | (R)-3-hydroxybutyrate + NAD+ <-> acetoacetate + H+ + NADH | cytosol | 1.1.1.30 | g.30366.CDS.3146 | -
butyrate---acetoacetate CoA-transferase | acetoacetate + Butanoyl-CoA <-> Acetoacetyl-CoA + butyrate | cytosol | - | g.30366.CDS.3248 or g.30366.CDS.3329 | -
Butyrate kinase, reversible | ATP + butyrate <-> ADP + Butanoyl phosphate | cytosol | 2.7.2.7 | g.30366.CDS.2681 or g.30366.CDS.708 | -
Phosphate butyryltransferase (EC 2.3.1.19) | Butanoyl-CoA + phosphate <-> Butanoyl phosphate + CoA | cytosol | 2.3.1.19 | g.30366.CDS.2509 or g.30366.CDS.238 | -